iAF692_h2_co2 (desmondlun/MOST): Glycolysis / Gluconeogenesis
Organism: an organism or community that the file does not name
15 reactions.
The model file names no subsystems; reactions are grouped by the subsystem or pathway that their identifiers have in BiGG, VMH, KEGG or MetaCyc, so a group may be only a fragment of its pathway.

1. fructose-bisphosphate aldolase, EC 4.1.2.13
   D-Fructose 1 6-bisphosphate ⇌ Dihydroxyacetone phosphate + Glyceraldehyde 3-phosphate  (cytosol)

2. triose-phosphate isomerase, EC 5.3.1.1
   Dihydroxyacetone phosphate ⇌ Glyceraldehyde 3-phosphate  (cytosol)

3. _fructose-bisphosphatase, EC 3.1.3.11
   D-Fructose 1 6-bisphosphate + H2O → D-Fructose 6-phosphate + Phosphate  (cytosol)

4. glucose-6-phosphate isomerase, EC 5.3.1.9
   D-Glucose 6-phosphate ⇌ D-Fructose 6-phosphate  (cytosol)

5. alcohol dehydrogenase ethanol NADP, EC 1.1.1.1, 1.1.1.184, 1.1.1.2
   Ethanol + NADP+ ⇌ Acetaldehyde + H+ + NADPH  (cytosol)

6. phosphoglycerate mutase, EC 5.4.2.1, 5.4.2.11, 5.4.2.12
   D-Glycerate 2-phosphate ⇌ 3-Phospho-D-glycerate  (cytosol)

7. phosphoglycerate kinase, EC 2.7.2.3
   3-Phospho-D-glycerate + ATP ⇌ 3-Phospho-D-glyceroyl phosphate + ADP  (cytosol)

8. glyceraldehyde-3-phosphate dehydrogenase, EC 1.2.1.12, 1.2.1.59
   3-Phospho-D-glyceroyl phosphate + H+ + NADH → Glyceraldehyde 3-phosphate + NAD+ + Phosphate  (cytosol)

9. _acylphosphatase, EC 3.6.1.7
   3-Phospho-D-glyceroyl phosphate + H2O → 3-Phospho-D-glycerate + H+ + Phosphate  (cytosol)

10. glycogen phosphorylase
   glycogen + Phosphate → D-Glucose 1-phosphate  (cytosol)

11. L-lactate dehydrogenase, EC 1.1.1.27
   L-Lactate + NAD+ ⇌ H+ + NADH + Pyruvate  (cytosol)

12. phosphoenolpyruvate synthase, EC 2.7.9.2
   ATP + H2O + Pyruvate → AMP + 2 H+ + Phosphoenolpyruvate + Phosphate  (cytosol)

13. _enolase, EC 4.2.1.11
   D-Glycerate 2-phosphate ⇌ H2O + Phosphoenolpyruvate  (cytosol)

14. pyruvate kinase, EC 2.7.1.40
   ADP + H+ + Phosphoenolpyruvate → ATP + Pyruvate  (cytosol)

15. Diphosphoglycerate phosphatase
   2 3-Disphospho-D-glycerate + H2O → 3-Phospho-D-glycerate + Phosphate  (cytosol)